Organism: Mus musculus
Category: Metabolic

Summary
A triglyceride (TG, triacylglycerol, TAG, or triacylglyceride) is an ester derived from glycerol and three fatty acids. Triglycerides are the main constituents of body fat in humans and other animals, as well as vegetable fat. They are also present in the blood to enable the bidirectional transference of adipose fat and blood glucose from the liver, and are a major component of human skin oils (Wikipedia). De novo biosynthesis of triglycerides is also known as the phosphatidic acid pathway, and it is mainly associated with the liver and adipose tissue. All membrane-localized enzymes are coloured dark green in the image. First, dihydroxyacetone phosphate (or glycerone phosphate) from glycolysis is used by the cytosolic enzyme glycerol-3-phosphate dehydrogenase [NAD(+)] to synthesize sn-glycerol 3-phosphate. Second, the mitochondrial outer membrane enzyme glycerol-3-phosphate acyltransferase esterifies an acyl-group to the sn-1 position of sn-glycerol 3-phosphate to form 1-acyl-sn-glycerol 3-phosphate (lysophosphatidic acid or LPA). The next three steps are localized to the endoplasmic reticulum membrane. The enzyme 1-acyl-sn-glycerol-3-phosphate acyltransferase converts LPA into phosphatidic acid (1,2-diacyl-sn-glycerol 3-phosphate) by esterifying an acyl-group to the sn-2 position of the glycerol backbone. Next, magnesium-dependent phosphatidate phosphatase catalyzes the conversion of phosphatidic acid into diacylglycerol. Last, the enzyme diacylglycerol O-acyltransferase synthesizes triacylglycerol from diacylglycerol and a fatty acyl-CoA.

Proteins
Diacylglycerol O-acyltransferase 1 (Dgat1, Q9Z2A7); Glycerol-3-phosphate acyltransferase 1, mitochondrial (Gpam, Q61586); Phosphatidate phosphatase LPIN1 (Lpin1, Q91ZP3); 1-acyl-sn-glycerol-3-phosphate acyltransferase beta (Agpat2, Q8K3K7); Glycerol-3-phosphate dehydrogenase [NAD(+)], cytoplasmic (Gpd1, P13707)

Metabolites
Coenzyme A; DG(20:5(5Z,8Z,11Z,14Z,17Z)/22:5(4Z,7Z,10Z,13Z,16Z)/0:0); Dihydroxyacetone phosphate; Docosahexaenoyl-CoA; Eicosapentaenoyl-CoA; Glycerol 3-phosphate; Hydrogen Ion; LPA(20:5(5Z,8Z,11Z,14Z,17Z)/0:0); NAD; NADH; Osbondoyl-CoA; PA(20:5(5Z,8Z,11Z,14Z,17Z)/22:5(4Z,7Z,10Z,13Z,16Z)); Phosphate; TG(20:5(5Z,8Z,11Z,14Z,17Z)/22:5(4Z,7Z,10Z,13Z,16Z)/22:6(4Z,7Z,10Z,13Z,16Z,19Z)); Water

Steps
1. NADH + Dihydroxyacetone phosphate + Hydrogen Ion => NAD + Glycerol 3-phosphate; enzyme: Glycerol-3-phosphate dehydrogenase [NAD(+)], cytoplasmic (Gpd1)
2. Eicosapentaenoyl-CoA + Glycerol 3-phosphate => Coenzyme A + LPA(20:5(5Z,8Z,11Z,14Z,17Z)/0:0); enzyme: Glycerol-3-phosphate acyltransferase 1, mitochondrial (Gpam)
3. Transport: LPA(20:5(5Z,8Z,11Z,14Z,17Z)/0:0) [Mitochondrial Outer Membrane] => LPA(20:5(5Z,8Z,11Z,14Z,17Z)/0:0) [Endoplasmic Reticulum Membrane]
4. Osbondoyl-CoA + LPA(20:5(5Z,8Z,11Z,14Z,17Z)/0:0) => Coenzyme A + PA(20:5(5Z,8Z,11Z,14Z,17Z)/22:5(4Z,7Z,10Z,13Z,16Z)); enzyme: 1-acyl-sn-glycerol-3-phosphate acyltransferase beta (Agpat2)
5. PA(20:5(5Z,8Z,11Z,14Z,17Z)/22:5(4Z,7Z,10Z,13Z,16Z)) + Water => DG(20:5(5Z,8Z,11Z,14Z,17Z)/22:5(4Z,7Z,10Z,13Z,16Z)/0:0) + Phosphate; enzyme: Phosphatidate phosphatase LPIN1 (Lpin1)
6. Docosahexaenoyl-CoA + DG(20:5(5Z,8Z,11Z,14Z,17Z)/22:5(4Z,7Z,10Z,13Z,16Z)/0:0) => Coenzyme A + TG(20:5(5Z,8Z,11Z,14Z,17Z)/22:5(4Z,7Z,10Z,13Z,16Z)/22:6(4Z,7Z,10Z,13Z,16Z,19Z)); enzyme: Diacylglycerol O-acyltransferase 1 (Dgat1)

Linked pathways
Glycolysis via Dihydroxyacetone phosphate

Pathway: De Novo Triacylglycerol Biosynthesis TG(20:5(5Z,8Z,11Z,14Z,17Z)/22:5(4Z,7Z,10Z,13Z,16Z)/22:6(4Z,7Z,10Z,13Z,16Z,19Z)) (SMP0068226, PW069236)